peptidoglycan recycling I in an organism or community that the file does not name
Subsystem of bin_207 (David-Lee86/min-com-choc), a genome-scale metabolic model of an organism or community that the file does not name. It holds 12 reactions and 14 genes.

- GlcNAc-1,6-anhMurNAc-L-Ala-γ-D-Glu-DAP-D-Ala + H2O => N-acetyl-β-D-glucosamine-1,6-anhydro-N-acetyl-β-D-muramate + L-alanyl-γ-D-glutamyl-meso-2,6-diaminopimeloyl-D-alanine in the cytosol. N-acetylmuramic acid L-alanine amidase, encoded by bin_207_contig6_167481_168347_+.
- N-acetyl-β-D-glucosamine-1,6-anhydro-N-acetyl-β-D-muramate + H2O => N-acetyl-β-D-glucosamine + 1,6-anhydro-N-acetyl-β-muramate in the cytosol. RXN0-5226, encoded by (bin_207_contig11_364035_365087_+) or (bin_207_contig11_362956_363948_+).
- 1,6-anhydro-N-acetyl-β-muramate + ATP + H2O => H+ + N-acetyl-D-muramate 6-phosphate + ADP in the cytosol. ATP:1,6-anhydro-N-acetyl-beta-muramate 6-phosphotransferase, encoded by (bin_207_contig11_226240_226836_-) or (bin_207_contig11_226857_227321_-).
- N-acetyl-D-muramate 6-phosphate + H2O <=> N-acetyl-D-glucosamine 6-phosphate + (R)-lactate in the cytosol. MurNAc-6-P etherase, encoded by (bin_207_contig11_227678_228055_-) or (bin_207_contig5_158204_158518_-).
- N-acetyl-D-glucosamine 6-phosphate + H2O => D-glucosamine 6-phosphate + acetate in the cytosol. N-Acetyl-D-glucosamine-6-phosphate amidohydrolase, encoded by (bin_207_contig11_38373_39311_+) or (bin_207_contig11_230872_231069_+).
- D-glucosamine 6-phosphate <=> α-D-glucosamine 1-phosphate in the cytosol. D-Glucosamine 1-phosphate 1,6-phosphomutase, encoded by bin_207_contig6_120261_120944_+.
- acetyl-CoA + α-D-glucosamine 1-phosphate => N-acetyl-α-D-glucosamine 1-phosphate + coenzyme A + H+ in the cytosol. Acetyl-CoA:D-glucosamine-1-phosphate N-acetyltransferase, encoded by bin_207_contig10_216641_217915_-.
- UTP + N-acetyl-α-D-glucosamine 1-phosphate + H+ => UDP-N-acetyl-α-D-glucosamine + diphosphate in the cytosol. UTP:N-acetyl-alpha-D-glucosamine-1-phosphate uridylyltransferase, encoded by bin_207_contig10_216641_217915_-.
- UDP-N-acetyl-α-D-glucosamine + phosphoenolpyruvate => UDP-N-acetyl-α-D-glucosamine-enolpyruvate + phosphate in the cytosol. Phosphoenolpyruvate:UDP-N-acetyl-D-glucosamine, encoded by (bin_207_contig5_131435_131671_-) or (bin_207_contig5_130498_131421_-).
- H+ + NADPH + UDP-N-acetyl-α-D-glucosamine-enolpyruvate => NADP+ + UDP-N-acetyl-α-D-muramate in the cytosol. UDP-N-acetylmuramate:NADP+ oxidoreductase, encoded by bin_207_contig10_47319_48239_-.
- UDP-N-acetyl-α-D-muramate + L-alanyl-γ-D-glutamyl-meso-diaminopimelate + ATP => H+ + UDP-N-acetyl-α-D-muramoyl-L-alanyl-γ-D-glutamyl-meso-2,6-diaminopimelate + ADP + phosphate in the cytosol. RXN0-2361, no gene assigned.
- L-alanyl-γ-D-glutamyl-meso-2,6-diaminopimeloyl-D-alanine + H2O => L-alanyl-γ-D-glutamyl-meso-diaminopimelate + D-alanine in the cytosol. L-lysyl-D-alanine carboxypeptidase, no gene assigned.

Genes: bin_207_contig11_38373_39311_+, bin_207_contig11_230872_231069_+, bin_207_contig11_227678_228055_-, bin_207_contig5_158204_158518_-, bin_207_contig11_226240_226836_-, bin_207_contig11_226857_227321_-, bin_207_contig5_131435_131671_-, bin_207_contig5_130498_131421_-, bin_207_contig6_167481_168347_+, bin_207_contig6_120261_120944_+, bin_207_contig11_364035_365087_+, bin_207_contig11_362956_363948_+, bin_207_contig10_47319_48239_-, bin_207_contig10_216641_217915_-